superpathway of branched chain amino acid biosynthesis in Hoylesella buccalis
Subsystem of 28127.0 (lanl/friendlyNets), a genome-scale metabolic model of Hoylesella buccalis. It holds 3 reactions.
The model file names no subsystems; reactions are grouped by the subsystem or pathway that their identifiers have in BiGG, VMH, KEGG or MetaCyc, so a group may be only a fragment of its pathway.

- L-Threonine → 2-Aminobut-2-enoate + H2O in the cytosol. rxn45899_c0, no gene assigned.
- 2-Aminobut-2-enoate → 2-iminiobutanoate in the cytosol. rxn47659_c0, no gene assigned.
- H2O + 2-iminiobutanoate → NH3 + 2-Oxobutyrate in the cytosol. rxn43798_c0 (EC 3.5.99.10), no gene assigned.